Pathway: Aminoacyl-tRNA biosynthesis - Cellulophaga baltica 18
KEGG pathway cbat00970
Organism: Cellulophaga baltica 18 (Prokaryotes > Bacteria > Bacteroidota > Cellulophaga)
The steps and any description are KEGG's general ones. This genome's genes are matched to them by orthology.
Class: Genetic Information Processing > Translation

## Reactions
  L-Tyrosine => L-Tyrosyl-tRNA(Tyr). ATP + L-Tyrosine + tRNA(Tyr) <=> AMP + Diphosphate + L-Tyrosyl-tRNA(Tyr) (R02918, EC 6.1.1.1). Catalysed by tyrosyl-tRNA synthetase: M666_02965.
  L-Alanine => L-Alanyl-tRNA. ATP + L-Alanine + tRNA(Ala) <=> AMP + Diphosphate + L-Alanyl-tRNA (R03038, EC 6.1.1.7). Catalysed by alanyl-tRNA synthetase: M666_01920.
  L-Arginine => L-Arginyl-tRNA(Arg). ATP + L-Arginine + tRNA(Arg) <=> AMP + Diphosphate + L-Arginyl-tRNA(Arg) (R03646, EC 6.1.1.19). Catalysed by arginyl-tRNA synthetase: M666_00830.
  L-Asparagine => L-Asparaginyl-tRNA(Asn). ATP + L-Asparagine + tRNA(Asn) <=> AMP + Diphosphate + L-Asparaginyl-tRNA(Asn) (R03648, EC 6.1.1.22). Catalysed by asparaginyl-tRNA synthetase: M666_07510.
  L-Cysteine => L-Cysteinyl-tRNA(Cys). ATP + L-Cysteine + tRNA(Cys) <=> AMP + Diphosphate + L-Cysteinyl-tRNA(Cys) (R03650, EC 6.1.1.16). Catalysed by cysteinyl-tRNA synthetase: M666_00375; cysteinyl-tRNA synthetase, unknown class: M666_00630.
  L-Glutamine => Glutaminyl-tRNA. ATP + L-Glutamine + tRNA(Gln) <=> AMP + Diphosphate + Glutaminyl-tRNA (R03652, EC 6.1.1.18). Catalysed by glutaminyl-tRNA synthetase: M666_05145.
  Glycine => Glycyl-tRNA(Gly). ATP + Glycine + tRNA(Gly) <=> AMP + Diphosphate + Glycyl-tRNA(Gly) (R03654, EC 6.1.1.14). Catalysed by glycyl-tRNA synthetase: M666_03630.
  L-Histidine => L-Histidyl-tRNA(His). ATP + L-Histidine + tRNA(His) <=> AMP + Diphosphate + L-Histidyl-tRNA(His) (R03655, EC 6.1.1.21). Catalysed by histidyl-tRNA synthetase: M666_17895.
  L-Isoleucine => L-Isoleucyl-tRNA(Ile). ATP + L-Isoleucine + tRNA(Ile) <=> AMP + Diphosphate + L-Isoleucyl-tRNA(Ile) (R03656, EC 6.1.1.5). Catalysed by isoleucyl-tRNA synthetase: M666_03760.
  L-Leucine => L-Leucyl-tRNA. ATP + L-Leucine + tRNA(Leu) <=> AMP + Diphosphate + L-Leucyl-tRNA (R03657, EC 6.1.1.4). Catalysed by leucyl-tRNA synthetase: M666_03040.
  L-Lysine => L-Lysyl-tRNA. ATP + L-Lysine + tRNA(Lys) <=> AMP + Diphosphate + L-Lysyl-tRNA (R03658, EC 6.1.1.6). Catalysed by lysyl-tRNA synthetase, class II: M666_01855.
  L-Methionine => L-Methionyl-tRNA. ATP + L-Methionine + tRNA(Met) <=> AMP + Diphosphate + L-Methionyl-tRNA (R03659, EC 6.1.1.10). Catalysed by methionyl-tRNA synthetase: M666_06710.
  L-Methionyl-tRNA + 10-Formyltetrahydrofolate <=> Tetrahydrofolate + N-Formylmethionyl-tRNA (R03940, EC 2.1.2.9). Catalysed by methionyl-tRNA formyltransferase: M666_13380.
  L-Phenylalanine => L-Phenylalanyl-tRNA(Phe). ATP + L-Phenylalanine + tRNA(Phe) <=> AMP + Diphosphate + L-Phenylalanyl-tRNA(Phe) (R03660, EC 6.1.1.20). Catalysed by phenylalanyl-tRNA synthetase alpha chain: M666_04005; phenylalanyl-tRNA synthetase beta chain: M666_13565.
  L-Proline => L-Prolyl-tRNA(Pro). ATP + L-Proline + tRNA(Pro) <=> AMP + Diphosphate + L-Prolyl-tRNA(Pro) (R03661, EC 6.1.1.15). Catalysed by prolyl-tRNA synthetase: M666_00345.
  L-Serine => L-Seryl-tRNA(Ser). ATP + L-Serine + tRNA(Ser) <=> AMP + Diphosphate + L-Seryl-tRNA(Ser) (R03662, EC 6.1.1.11). Catalysed by seryl-tRNA synthetase: M666_06865.
  L-Threonine => L-Threonyl-tRNA(Thr). ATP + L-Threonine + tRNA(Thr) <=> AMP + Diphosphate + L-Threonyl-tRNA(Thr) (R03663, EC 6.1.1.3). Catalysed by threonyl-tRNA synthetase: M666_10150.
  L-Tryptophan => L-Tryptophanyl-tRNA(Trp). ATP + L-Tryptophan + tRNA(Trp) <=> AMP + Diphosphate + L-Tryptophanyl-tRNA(Trp) (R03664, EC 6.1.1.2). Catalysed by tryptophanyl-tRNA synthetase: M666_05285.
  L-Valine => L-Valyl-tRNA(Val). ATP + L-Valine + tRNA(Val) <=> AMP + Diphosphate + L-Valyl-tRNA(Val) (R03665, EC 6.1.1.9). Catalysed by valyl-tRNA synthetase: M666_08895.
  L-Aspartate => L-Aspartyl-tRNA(Asp). tRNA(Asp) + L-Aspartate + ATP <=> L-Aspartyl-tRNA(Asp) + Diphosphate + AMP (R05577, EC 6.1.1.12). Catalysed by aspartyl-tRNA synthetase: M666_06200.
  L-Glutamate => L-Glutamyl-tRNA(Glu). tRNA(Glu) + L-Glutamate + ATP <=> L-Glutamyl-tRNA(Glu) + Diphosphate + AMP (R05578, EC 6.1.1.17). Catalysed by glutamyl-tRNA synthetase: M666_05155.
  L-Serine => L-Seryl-tRNA(Sec). ATP + L-Serine + tRNA(Sec) <=> AMP + Diphosphate + L-Seryl-tRNA(Sec) (R08218, EC 6.1.1.11). Catalysed by seryl-tRNA synthetase: M666_06865.

## Other genes on the map
  M666_04260: tRNA-Ala [K14218]
  M666_01790: tRNA-Ala [K14218]
  M666_17865: tRNA-Ala [K14218]
  M666_03520: tRNA-Ala [K14218]
  M666_10205: tRNA-Ala [K14218]
  M666_19420: tRNA-Arg [K14219]
  M666_11995: tRNA-Arg [K14219]
  M666_08445: tRNA-Arg [K14219]
  M666_06295: tRNA-Asn [K14220]
  M666_07040: tRNA-Asp [K14221]
  M666_05115: tRNA-Cys [K14222]
  M666_07585: tRNA-Gln [K14223]
  M666_00335: tRNA-Glu [K14224]
  M666_00340: tRNA-Glu [K14224]
  M666_09165: tRNA-Gly [K14225]
  M666_07915: tRNA-Gly [K14225]
  M666_17540: tRNA-His [K14226]
  M666_01795: tRNA-Ile [K14227]
  M666_10200: tRNA-Ile [K14227]
  M666_17870: tRNA-Ile [K14227]
  M666_03525: tRNA-Ile [K14227]
  M666_06900: tRNA-Leu [K14228]
  M666_07910: tRNA-Leu [K14228]
  M666_09525: tRNA-Leu [K14228]
  M666_07340: tRNA-Leu [K14228]
  M666_09985: tRNA-Lys [K14229]
  M666_09990: tRNA-Lys [K14229]
  M666_04735: tRNA-Met [K14230]
  M666_13355: tRNA-Met [K14230]
  M666_01980: tRNA-Met [K14230]
  M666_02490: tRNA-Phe [K14231]
  M666_11680: tRNA-Pro [K14232]
  M666_13000: tRNA-Pro [K14232]
  M666_18860: tRNA-Pro [K14232]
  M666_14715: tRNA-Ser [K14233]
  M666_07470: tRNA-Ser [K14233]
  M666_11675: tRNA-Ser [K14233]
  M666_09170: tRNA-Thr [K14234]
  M666_09155: tRNA-Thr [K14234]
  M666_09180: tRNA-Trp [K14235]
  M666_09160: tRNA-Tyr [K14236]
  M666_01700: tRNA-Val [K14237]
